A KEGG organism pathway
Organism: Candidatus Bipolaricaulis anaerobius (Prokaryotes > Bacteria > Bacteria incertae sedis > Bipolaricaulis)
Genes are placed on KEGG's reference pathway by orthology. The organism may not use every step.

Reaction sequence 1
Step 1: D-Fructose 6-phosphate + D-Glyceraldehyde 3-phosphate <=> D-Erythrose 4-phosphate + D-Xylulose 5-phosphate (R01067, EC 2.2.1.1). Catalysed by transketolase: tktB (BARAN1_0420).
Step 2: D-Erythrose 4-phosphate + D-Fructose 6-phosphate <=> Sedoheptulose 7-phosphate + D-Glyceraldehyde 3-phosphate. Sedoheptulose 7-phosphate + D-Glyceraldehyde 3-phosphate <=> D-Erythrose 4-phosphate + D-Fructose 6-phosphate (R08575, EC 2.2.1.2). Catalysed by transaldolase: tal (BARAN1_0362).
Step 3: Sedoheptulose 7-phosphate + D-Glyceraldehyde 3-phosphate <=> D-Ribose 5-phosphate + D-Xylulose 5-phosphate (R01641, EC 2.2.1.1). Catalysed by transketolase: tktB.
Step 4: D-Xylulose 5-phosphate <=> D-Ribulose 5-phosphate. D-Ribulose 5-phosphate <=> D-Xylulose 5-phosphate (R01529, EC 5.1.3.1). Catalysed by ribulose-phosphate 3-epimerase: rpe (BARAN1_0291).
Step 5: D-Ribulose 5-phosphate <=> D-Ribose 5-phosphate. D-Ribose 5-phosphate <=> D-Ribulose 5-phosphate (R01056, EC 5.3.1.6). Catalysed by ribose 5-phosphate isomerase A: rpiA (BARAN1_0095).

Reaction sequence 2
Step 1: L-Serine => O-Acetyl-L-serine. L-Serine + Acetyl-CoA <=> O-Acetyl-L-serine + CoA (R00586, EC 2.3.1.30). Catalysed by serine O-acetyltransferase: cysE (BARAN1_0081).
Step 2: O-Acetyl-L-serine + Hydrogen sulfide => L-Cysteine. O-Acetyl-L-serine + Hydrogen sulfide <=> L-Cysteine + Acetate (R00897, EC 2.5.1.47). Catalysed by cysteine synthase: cysK (BARAN1_0082), BARAN1_1245.

Reaction sequence 3 (genes listed for only part of it)
Step 1: CO2 + D-Ribulose 1,5-bisphosphate => 3-Phospho-D-glycerate. Reaction R00024. No gene is listed for this step.
Step 2: 3-Phospho-D-glycerate <=> 3-Phospho-D-glyceroyl phosphate. Reaction R01512. No gene is listed for this step.
Step 3: 3-Phospho-D-glyceroyl phosphate <=> D-Glyceraldehyde 3-phosphate. D-Glyceraldehyde 3-phosphate + Orthophosphate + NAD+ <=> 3-Phospho-D-glyceroyl phosphate + NADH + H+ (R01061, EC 1.2.1.12). Catalysed by glyceraldehyde 3-phosphate dehydrogenase (phosphorylating): gap (BARAN1_0962).
Step 4: D-Glyceraldehyde 3-phosphate <=> Glycerone phosphate (R01015, EC 5.3.1.1). Catalysed by triosephosphate isomerase (TIM): tpiA (BARAN1_0864).
Step 5: D-Glyceraldehyde 3-phosphate + Glycerone phosphate <=> D-Fructose 1,6-bisphosphate. D-Fructose 1,6-bisphosphate <=> Glycerone phosphate + D-Glyceraldehyde 3-phosphate (R01068, EC 4.1.2.13). Catalysed by fructose 1,6-bisphosphate aldolase/phosphatase: fbp (BARAN1_0197); fructose-bisphosphate aldolase, class II: fba (BARAN1_0978).
Step 6: D-Fructose 1,6-bisphosphate => D-Fructose 6-phosphate. D-Fructose 1,6-bisphosphate + H2O <=> D-Fructose 6-phosphate + Orthophosphate (R00762, EC 3.1.3.11). Catalysed by fructose 1,6-bisphosphate aldolase/phosphatase: fbp; fructose-1,6-bisphosphatase II: glpX (BARAN1_0121).
Step 7: D-Fructose 6-phosphate + D-Glyceraldehyde 3-phosphate <=> D-Erythrose 4-phosphate + D-Xylulose 5-phosphate. Reaction R01067 (tktB), as in step 1 of reaction sequence 1.
Step 8: D-Erythrose 4-phosphate + Glycerone phosphate => Sedoheptulose 1,7-bisphosphate. Sedoheptulose 1,7-bisphosphate <=> Glycerone phosphate + D-Erythrose 4-phosphate (R01829, EC 4.1.2.13). Catalysed by fructose-bisphosphate aldolase, class II: fba.
Step 9: From the product of step 7: D-Erythrose 4-phosphate + D-Fructose 6-phosphate <=> Sedoheptulose 7-phosphate + D-Glyceraldehyde 3-phosphate. Reaction R08575 (tal), as in step 2 of reaction sequence 1.
Step 10: From the product of step 8: Sedoheptulose 1,7-bisphosphate => Sedoheptulose 7-phosphate. Reaction R01845. No gene is listed for this step.
Step 11: Sedoheptulose 7-phosphate + D-Glyceraldehyde 3-phosphate <=> D-Ribose 5-phosphate + D-Xylulose 5-phosphate. Reaction R01641 (tktB), as in step 3 of reaction sequence 1.
Step 12: D-Ribose 5-phosphate <=> D-Ribulose 5-phosphate. Reaction R01056 (rpiA), as in step 5 of reaction sequence 1.
Step 13: From the product of step 11: D-Xylulose 5-phosphate <=> D-Ribulose 5-phosphate. Reaction R01529 (rpe), as in step 4 of reaction sequence 1.
Step 14: D-Ribulose 5-phosphate => D-Ribulose 1,5-bisphosphate. Reaction R01523. No gene is listed for this step.

Reaction sequence 4 (genes listed for only part of it)
Step 1: alpha-D-Glucose => alpha-D-Glucose 6-phosphate. ATP + alpha-D-Glucose <=> ADP + alpha-D-Glucose 6-phosphate (R01786, EC 2.7.1.2). Catalysed by glucokinase: glcK (BARAN1_0636).
Step 2: alpha-D-Glucose 6-phosphate <=> D-Fructose 6-phosphate (R13199, EC 5.3.1.9). Catalysed by glucose/mannose-6-phosphate isomerase: BARAN1_0069.
Step 3: D-Fructose 6-phosphate => D-Fructose 1,6-bisphosphate. ATP + D-Fructose 6-phosphate <=> ADP + D-Fructose 1,6-bisphosphate (R00756, EC 2.7.1.11). Catalysed by 6-phosphofructokinase 1: pfkA (BARAN1_0585); ATP-dependent phosphofructokinase / diphosphate-dependent phosphofructokinase: pfp (BARAN1_0979).
Step 4: D-Fructose 1,6-bisphosphate <=> Glycerone phosphate + D-Glyceraldehyde 3-phosphate. Reaction R01068 (fbp, fba), as in step 5 of reaction sequence 3.
Step 5: Glycerone phosphate <=> D-Glyceraldehyde 3-phosphate. Reaction R01015 (tpiA), as in step 4 of reaction sequence 3.
Step 6: D-Glyceraldehyde 3-phosphate <=> 3-Phospho-D-glyceroyl phosphate. Reaction R01061 (gap), as in step 3 of reaction sequence 3.
Step 7: 3-Phospho-D-glyceroyl phosphate <=> 3-Phospho-D-glycerate. Reaction R01512. No gene is listed for this step.
Step 8: 3-Phospho-D-glycerate <=> 2-Phospho-D-glycerate. 2-Phospho-D-glycerate <=> 3-Phospho-D-glycerate (R01518, EC 5.4.2.12). Catalysed by 2,3-bisphosphoglycerate-independent phosphoglycerate mutase: apgM (BARAN1_0502).
Step 9: 2-Phospho-D-glycerate <=> Phosphoenolpyruvate. 2-Phospho-D-glycerate <=> Phosphoenolpyruvate + H2O (R00658, EC 4.2.1.11). Catalysed by enolase 1/2/3: eno (BARAN1_0774).
Step 10: Phosphoenolpyruvate => Pyruvate. ATP + Pyruvate <=> ADP + Phosphoenolpyruvate (R00200, EC 2.7.1.40). Catalysed by pyruvate kinase: ttuE (BARAN1_0106).

Reaction sequence 5 (genes listed for only part of it)
Step 1: Oxaloacetate + Acetyl-CoA <=> Citrate. Reaction R00351. No gene is listed for this step.
Step 2: Citrate => Isocitrate. Citrate <=> cis-Aconitate + H2O (R01325, EC 4.2.1.3). Catalysed by aconitate hydratase: aco (BARAN1_0732). Then: Isocitrate <=> cis-Aconitate + H2O (R01900, EC 4.2.1.3). Catalysed by aconitate hydratase: aco. Alternatively: Citrate <=> Isocitrate (R01324, EC 4.2.1.3). Catalysed by aconitate hydratase: aco.
Step 3: Isocitrate => 2-Oxoglutarate. Isocitrate + NADP+ <=> Oxalosuccinate + NADPH + H+ (R01899, EC 1.1.1.42). Catalysed by isocitrate dehydrogenase: icd (BARAN1_0734). Then: Oxalosuccinate <=> 2-Oxoglutarate + CO2 (R00268, EC 1.1.1.42). Catalysed by isocitrate dehydrogenase: icd. Alternatively: Isocitrate + NADP+ <=> 2-Oxoglutarate + CO2 + NADPH + H+ (R00267, EC 1.1.1.42). Catalysed by isocitrate dehydrogenase: icd. Alternatively: Isocitrate + NAD+ <=> 2-Oxoglutarate + CO2 + NADH + H+ (R00709, EC 1.1.1.41). Catalysed by isocitrate dehydrogenase (NAD+): IDH (BARAN1_0872).

Reaction sequence 6 (genes listed for only part of it)
Step 1: Glycine + Lipoylprotein <=> [Protein]-S8-aminomethyldihydrolipoyllysine + CO2 (R03425, EC 1.4.4.2). Catalysed by glycine cleavage system P protein (glycine dehydrogenase) subunit 1: gcvPA (BARAN1_0563); glycine cleavage system P protein (glycine dehydrogenase) subunit 2: gcvPB (BARAN1_0564).
Step 2: [Protein]-S8-aminomethyldihydrolipoyllysine + Tetrahydrofolate => Dihydrolipoylprotein + 5,10-Methylenetetrahydrofolate + Ammonia. Reaction R04125. No gene is listed for this step.
Step 3: Dihydrolipoylprotein => Lipoylprotein. Dihydrolipoylprotein + NAD+ <=> Lipoylprotein + NADH + H+ (R03815, EC 1.8.1.4). Catalysed by dihydrolipoyl dehydrogenase: lpd (BARAN1_0087).
Step 4: From the substrate of step 2: Glycine + Tetrahydrofolate => Ammonia + 5,10-Methylenetetrahydrofolate. Glycine + Tetrahydrofolate + NAD+ <=> 5,10-Methylenetetrahydrofolate + Ammonia + CO2 + NADH + H+ (R01221, EC 1.4.1.27). Catalysed by glycine cleavage system P protein (glycine dehydrogenase) subunit 1: gcvPA; glycine cleavage system P protein (glycine dehydrogenase) subunit 2: gcvPB; dihydrolipoyl dehydrogenase: lpd; glycine cleavage system H protein: gcvH (BARAN1_0562).

Reaction sequence 7 (genes listed for only part of it)
Step 1: 3-Phospho-D-glycerate => 3-Phosphonooxypyruvate. 3-Phospho-D-glycerate + NAD+ <=> 3-Phosphonooxypyruvate + NADH + H+ (R01513, EC 1.1.1.95). Catalysed by D-3-phosphoglycerate dehydrogenase / 2-oxoglutarate reductase: serA (BARAN1_0729).
Step 2: 3-Phosphonooxypyruvate => O-Phospho-L-serine. Reaction R04173. No gene is listed for this step.
Step 3: O-Phospho-L-serine => L-Serine. O-Phospho-L-serine + H2O <=> L-Serine + Orthophosphate (R00582, EC 3.1.3.3). Catalysed by phosphoserine phosphatase: BARAN1_0352.

Further reactions
Crotonoyl-CoA <=> (S)-3-Hydroxybutanoyl-CoA. (S)-3-Hydroxybutanoyl-CoA <=> Crotonoyl-CoA + H2O (R03026, EC 4.2.1.150). Catalysed by short-chain-enoyl-CoA hydratase: BARAN1_1080.
Acetoacetyl-CoA <=> Acetyl-CoA. 2 Acetyl-CoA <=> CoA + Acetoacetyl-CoA (R00238, EC 2.3.1.9). Catalysed by acetyl-CoA C-acetyltransferase: acaB (BARAN1_1074).
Acetyl-CoA <=> Pyruvate. 2 Reduced ferredoxin + Acetyl-CoA + CO2 + 2 H+ <=> 2 Oxidized ferredoxin + Pyruvate + CoA (R01196, EC 1.2.7.1, 1.2.7.11). Catalysed by pyruvate ferredoxin oxidoreductase alpha subunit: porA (BARAN1_1210); pyruvate ferredoxin oxidoreductase beta subunit: porB (BARAN1_1211); pyruvate ferredoxin oxidoreductase delta subunit: porD (BARAN1_1209); 2-oxoglutarate/2-oxoacid ferredoxin oxidoreductase subunit alpha: korA (BARAN1_0328), BARAN1_0522, vorB (BARAN1_1230); 2-oxoglutarate/2-oxoacid ferredoxin oxidoreductase subunit beta: korB (BARAN1_0327), korB (BARAN1_0523), vorA (BARAN1_1229).
Succinate <=> Succinyl-CoA. ATP + Succinate + CoA <=> ADP + Orthophosphate + Succinyl-CoA (R00405, EC 6.2.1.5). Catalysed by succinyl-CoA synthetase alpha subunit: sucD (BARAN1_0452); succinyl-CoA synthetase beta subunit: sucC (BARAN1_1034).
Pyruvate => Phosphoenolpyruvate. ATP + Pyruvate + Orthophosphate <=> AMP + Phosphoenolpyruvate + Diphosphate (R00206, EC 2.7.9.1). Catalysed by pyruvate, orthophosphate dikinase: ppdK (BARAN1_0988).
Succinyl-CoA <=> 2-Oxoglutarate. 2 Reduced ferredoxin + Succinyl-CoA + CO2 + 2 H+ <=> 2 Oxidized ferredoxin + 2-Oxoglutarate + CoA (R01197, EC 1.2.7.11, 1.2.7.3). Catalysed by 2-oxoglutarate/2-oxoacid ferredoxin oxidoreductase subunit alpha: korA, BARAN1_0522, vorB; 2-oxoglutarate/2-oxoacid ferredoxin oxidoreductase subunit beta: korB, vorA; 2-oxoglutarate ferredoxin oxidoreductase subunit delta: BARAN1_0329, vorD (BARAN1_1231); 2-oxoglutarate ferredoxin oxidoreductase subunit gamma: korC (BARAN1_0339), vorC (BARAN1_1228).
Citrate <=> Acetyl-CoA. ATP + Citrate + CoA <=> ADP + Orthophosphate + Acetyl-CoA + Oxaloacetate (R00352, EC 2.3.3.8). Catalysed by ATP citrate (pro-S)-lyase: aclA (BARAN1_0736); ATP-citrate lyase beta-subunit: aclB (BARAN1_0735).
Glycine => L-Serine. 5,10-Methylenetetrahydrofolate + Glycine + H2O <=> Tetrahydrofolate + L-Serine (R00945, EC 2.1.2.1). Catalysed by glycine hydroxymethyltransferase: glyA_gcvT (BARAN1_0410).
(S)-Malate <=> Pyruvate. (S)-Malate + NAD+ <=> Pyruvate + CO2 + NADH + H+ (R00214, EC 1.1.1.38). Catalysed by malate dehydrogenase (oxaloacetate-decarboxylating): ytsJ (BARAN1_0324).
Coenzyme M 7-mercaptoheptanoylthreonine-phosphate heterodisulfide => Coenzyme B + Coenzyme M. Coenzyme B + Coenzyme M + 2 Oxidized ferredoxin <=> Coenzyme M 7-mercaptoheptanoylthreonine-phosphate heterodisulfide + 2 Reduced ferredoxin + 2 H+ (R11931, EC 1.8.7.3). Catalysed by heterodisulfide reductase subunit A2: hdrA (BARAN1_0338); heterodisulfide reductase subunit B2: BARAN1_0332; heterodisulfide reductase subunit C2: hdrC (BARAN1_0333).
Coenzyme M 7-mercaptoheptanoylthreonine-phosphate heterodisulfide => Coenzyme B + Coenzyme M. Coenzyme B + Coenzyme M + 2 Coenzyme F420 + 2 Reduced ferredoxin + 2 H+ <=> Coenzyme M 7-mercaptoheptanoylthreonine-phosphate heterodisulfide + 2 Reduced coenzyme F420 + 2 Oxidized ferredoxin (R11928, EC 1.8.98.4). Catalysed by heterodisulfide reductase subunit A2: hdrA; heterodisulfide reductase subunit B2: BARAN1_0332; heterodisulfide reductase subunit C2: hdrC.
Coenzyme M 7-mercaptoheptanoylthreonine-phosphate heterodisulfide => Coenzyme B + Coenzyme M. Coenzyme B + Coenzyme M + 2 Reduced ferredoxin + 2 H+ <=> Coenzyme M 7-mercaptoheptanoylthreonine-phosphate heterodisulfide + 2 Oxidized ferredoxin + 2 Hydrogen (R11943, EC 1.8.98.5). Catalysed by heterodisulfide reductase subunit A2: hdrA; heterodisulfide reductase subunit B2: BARAN1_0332; heterodisulfide reductase subunit C2: hdrC; F420-non-reducing hydrogenase large subunit: mvhA (BARAN1_0335); F420-non-reducing hydrogenase iron-sulfur subunit: mvhD (BARAN1_0337); F420-non-reducing hydrogenase small subunit: mvhG (BARAN1_0336).
Coenzyme M 7-mercaptoheptanoylthreonine-phosphate heterodisulfide => Coenzyme B + Coenzyme M. Coenzyme B + Coenzyme M + 2 Reduced ferredoxin + 2 CO2 + 2 H+ <=> Coenzyme M 7-mercaptoheptanoylthreonine-phosphate heterodisulfide + 2 Oxidized ferredoxin + 2 Formate (R11944, EC 1.8.98.6). Catalysed by heterodisulfide reductase subunit A2: hdrA; heterodisulfide reductase subunit B2: BARAN1_0332; heterodisulfide reductase subunit C2: hdrC; F420-non-reducing hydrogenase iron-sulfur subunit: mvhD.
Acetate => Acetyl-CoA. ATP + Acetate + CoA <=> AMP + Diphosphate + Acetyl-CoA (R00235, EC 6.2.1.1). Catalysed by acetyl-CoA synthetase: BARAN1_0160, acsA (BARAN1_0797).
Formate + Tetrahydrofolate => 10-Formyltetrahydrofolate. Tetrahydrofolate + Formate + ATP <=> ADP + Orthophosphate + 10-Formyltetrahydrofolate (R00943, EC 6.3.4.3). Catalysed by methylenetetrahydrofolate dehydrogenase (NADP+) / methenyltetrahydrofolate cyclohydrolase / formyltetrahydrofolate synthetase: fhs (BARAN1_0794).
10-Formyltetrahydrofolate => 5,10-Methenyltetrahydrofolate. 5,10-Methenyltetrahydrofolate + H2O <=> 10-Formyltetrahydrofolate + H+ (R01655, EC 3.5.4.9). Catalysed by methylenetetrahydrofolate dehydrogenase (NADP+) / methenyltetrahydrofolate cyclohydrolase / formyltetrahydrofolate synthetase: fhs; methylenetetrahydrofolate dehydrogenase (NADP+) / methenyltetrahydrofolate cyclohydrolase: folD (BARAN1_0795).
5,10-Methenyltetrahydrofolate => 5,10-Methylenetetrahydrofolate. 5,10-Methylenetetrahydrofolate + NADP+ <=> 5,10-Methenyltetrahydrofolate + NADPH (R01220, EC 1.5.1.5). Catalysed by methylenetetrahydrofolate dehydrogenase (NADP+) / methenyltetrahydrofolate cyclohydrolase / formyltetrahydrofolate synthetase: fhs; methylenetetrahydrofolate dehydrogenase (NADP+) / methenyltetrahydrofolate cyclohydrolase: folD.
Oxaloacetate => Phosphoenolpyruvate. ATP + Oxaloacetate <=> ADP + Phosphoenolpyruvate + CO2 (R00341, EC 4.1.1.49). Catalysed by phosphoenolpyruvate carboxykinase (ATP): pckA (BARAN1_0003).
D-Ribose 5-phosphate <=> 5-Phospho-alpha-D-ribose 1-diphosphate. ATP + D-Ribose 5-phosphate <=> AMP + 5-Phospho-alpha-D-ribose 1-diphosphate (R01049, EC 2.7.6.1). Catalysed by ribose-phosphate pyrophosphokinase: prsA (BARAN1_0244).
2-Oxoglutarate <=> L-Glutamate. L-Glutamate + NADP+ + H2O <=> 2-Oxoglutarate + Ammonia + NADPH + H+ (R00248, EC 1.4.1.3). Catalysed by glutamate dehydrogenase (NAD(P)+): gdhA (BARAN1_0589).
2-Methylcitrate => (Z)-But-2-ene-1,2,3-tricarboxylate. 2-Methylcitrate <=> (Z)-But-2-ene-1,2,3-tricarboxylate + H2O (R04424, EC 4.2.1.79). Catalysed by 2-methylcitrate dehydratase: BARAN1_0871.
(Z)-But-2-ene-1,2,3-tricarboxylate <=> (2S,3R)-3-Hydroxybutane-1,2,3-tricarboxylate. (2S,3R)-3-Hydroxybutane-1,2,3-tricarboxylate <=> (Z)-But-2-ene-1,2,3-tricarboxylate + H2O (R04425, EC 4.2.1.99). Catalysed by aconitate hydratase A / 2-methylisocitrate dehydratase: aco.
D-Glyceraldehyde => D-Glycerate. D-Glyceraldehyde + H2O + Oxidized ferredoxin <=> D-Glycerate + H+ + Reduced ferredoxin (R08571, EC 1.2.7.5). Catalysed by aldehyde:ferredoxin oxidoreductase: aor (BARAN1_0198), aor (BARAN1_0345).
Pyruvate => Acetyl-CoA. Pyruvate + CoA + NAD+ <=> Acetyl-CoA + CO2 + NADH + H+ (R00209, EC 1.2.1.104). Catalysed by dihydrolipoyl dehydrogenase: lpd.
2-Oxoglutarate => Succinyl-CoA. 2-Oxoglutarate + CoA + NAD+ <=> Succinyl-CoA + CO2 + NADH + H+ (R08549, EC 1.2.1.105). Catalysed by dihydrolipoyl dehydrogenase: lpd.
alpha-D-Glucose 6-phosphate <=> beta-D-Fructose 6-phosphate (R02740, EC 5.3.1.9). Catalysed by glucose/mannose-6-phosphate isomerase: BARAN1_0069.
L-Serine => Ammonia + Pyruvate. L-Serine <=> Pyruvate + Ammonia (R00220, EC 4.3.1.17). Catalysed by L-serine dehydratase: sdaA (BARAN1_1168).
Ammonia => Carbamoyl phosphate. ATP + Ammonia + HCO3- <=> ADP + Carbamoyl phosphate + H2O (R00150, EC 2.7.2.2). Catalysed by carbamate kinase: cpkA (BARAN1_1243).

This pathway is Carbon metabolism - Candidatus Bipolaricaulis anaerobius.
KEGG pathway bana01200
Class: Pathway map

Carbon metabolism is the most basic aspect of life. This map presents an overall view of central carbon metabolism, where the number of carbons is shown for each compound denoted by a circle, excluding a cofactor (CoA, CoM, THF, or THMPT) that is replaced by an asterisk. The map contains carbon utilization pathways of glycolysis (map00010), pentose phosphate pathway (map00030), and citrate cycle (map00020), and six known carbon fixation pathways (map00710 and map00720) as well as some pathways of methane metabolism (map00680). The six carbon fixation pathways are: (1) reductive pentose phosphate cycle (Calvin cycle) in plants and cyanobacteria that perform oxygenic photosynthesis, (2) reductive citrate cycle in photosynthetic green sulfur bacteria and some chemolithoautotrophs, (3) 3-hydroxypropionate bi-cycle in photosynthetic green nonsulfur bacteria, two variants of 4-hydroxybutyrate pathways in Crenarchaeota called (4) hydroxypropionate-hydroxybutyrate cycle and (5) dicarboxylate-hydroxybutyrate cycle, and (6) reductive acetyl-CoA pathway in methanogenic bacteria.

Modules complete in this genome
Cysteine biosynthesis, serine => cysteine (M00021)
PRPP biosynthesis, ribose-5P => PRPP (M00005)
Pentose phosphate pathway, non-oxidative phase, fructose-6P => ribose-5P (M00007)
